One subsystem of AGORA2 Escherichia coli DEC1C, a genome-scale metabolic model of Escherichia coli DEC1C, version 2.01: 3 reactions and 1 gene.

- 3-Fluorocyclohexadiene-cis,cis-1,2-diol-1-carboxylate + NAD+ → 3-Fluorocatechol + CO2 + NADH in the cytosol. 3-fluorocyclohexadiene-cis,cis-1,2-diol-1-carboxylate:NAD+oxidoreductase (decarboxylating), encoded by WP_000347657.1.
- 4-Fluorocyclohexadiene-cis,cis-1,2-diol-1-carboxylate + NAD+ ⇌ 4-Fluorocatechol + CO2 + NADH in the cytosol. 4-fluorocyclohexadiene-cis,cis-1,2-diol-1-carboxylate:NAD+oxidoreductase (decarboxylating), encoded by WP_000347657.1.
- 5-Fluorocyclohexadiene-cis,cis-1,2-diol-1-carboxylate + NAD+ ⇌ 4-Fluorocatechol + CO2 + NADH in the cytosol. 5-Fluorocyclohexadiene-cis,cis-1,2-diol-1-carboxylate:NAD+oxidoreductase (decarboxylating), encoded by WP_000347657.1.

Subsystem: Fluorobenzoate degradation